Metabolic pathways - Leuconostoc mesenteroides subsp. mesenteroides ATCC 8293 (part 2 of 4)
KEGG pathway lme01100
Organism: Leuconostoc mesenteroides subsp. mesenteroides ATCC 8293 (Prokaryotes > Bacteria > Bacilli > Leuconostoc)
Derived from the reference map by orthology, which does not show that the pathway is active here.

Ascorbate degradation, ascorbate => D-xylulose-5P (module M00550, complete in this genome):
4) L-Xylulose 5-phosphate <=> L-Ribulose 5-phosphate. L-Ribulose 5-phosphate <=> L-Xylulose 5-phosphate (R03244, EC 5.1.3.22). Catalysed by L-ribulose-5-phosphate 3-epimerase: LEUM_1993.
5) L-Ribulose 5-phosphate <=> D-Xylulose 5-phosphate (R05850, EC 5.1.3.4). Catalysed by L-ribulose-5-phosphate 4-epimerase: LEUM_0855, LEUM_1992.

Adenine ribonucleotide biosynthesis, IMP => ADP,ATP (module M00049, complete in this genome):
1) IMP <=> N6-(1,2-Dicarboxyethyl)-AMP. GTP + IMP + L-Aspartate <=> GDP + Orthophosphate + N6-(1,2-Dicarboxyethyl)-AMP (R01135, EC 6.3.4.4). Catalysed by adenylosuccinate synthase: LEUM_1460.
2) N6-(1,2-Dicarboxyethyl)-AMP <=> AMP. N6-(1,2-Dicarboxyethyl)-AMP <=> Fumarate + AMP (R01083, EC 4.3.2.2). Catalysed by adenylosuccinate lyase: LEUM_1390.
3) AMP <=> ADP. ATP + AMP <=> 2 ADP (R00127, EC 2.7.4.3). Catalysed by adenylate kinase: LEUM_0216.
4) ADP <=> ATP. ATP + NDP <=> ADP + Nucleoside triphosphate (R00331, EC 2.7.4.6). Catalysed by nucleoside-diphosphate kinase: LEUM_1571.

C1-unit interconversion, prokaryotes (module M00140, complete in this genome):
1) Tetrahydrofolate <=> 5,10-Methylenetetrahydrofolate. 5,10-Methylenetetrahydrofolate + Glycine + H2O <=> Tetrahydrofolate + L-Serine (R00945, EC 2.1.2.1). Catalysed by glycine hydroxymethyltransferase: LEUM_0788.
2) 5,10-Methylenetetrahydrofolate <=> 5,10-Methenyltetrahydrofolate. 5,10-Methylenetetrahydrofolate + NADP+ <=> 5,10-Methenyltetrahydrofolate + NADPH (R01220, EC 1.5.1.5). Catalysed by methylenetetrahydrofolate dehydrogenase (NADP+) / methenyltetrahydrofolate cyclohydrolase: LEUM_0460.
3) 5,10-Methenyltetrahydrofolate <=> 10-Formyltetrahydrofolate. 5,10-Methenyltetrahydrofolate + H2O <=> 10-Formyltetrahydrofolate + H+ (R01655, EC 3.5.4.9). Catalysed by methylenetetrahydrofolate dehydrogenase (NADP+) / methenyltetrahydrofolate cyclohydrolase: LEUM_0460.
4) 10-Formyltetrahydrofolate <=> Tetrahydrofolate. Tetrahydrofolate + Formate + ATP <=> ADP + Orthophosphate + 10-Formyltetrahydrofolate (R00943, EC 6.3.4.3). Catalysed by formate--tetrahydrofolate ligase: LEUM_0701.

Galactose degradation, Leloir pathway, galactose => alpha-D-glucose-1P (module M00632, complete in this genome):
1) D-Galactose <=> alpha-D-Galactose (R10619, EC 5.1.3.3). Catalysed by aldose 1-epimerase: LEUM_0996, LEUM_1311.
2) alpha-D-Galactose <=> alpha-D-Galactose 1-phosphate. ATP + alpha-D-Galactose <=> ADP + alpha-D-Galactose 1-phosphate (R01092, EC 2.7.1.6). Catalysed by galactokinase: LEUM_0883, LEUM_1069, LEUM_1313.
3) alpha-D-Galactose 1-phosphate + UDP-glucose <=> UDP-alpha-D-galactose + D-Glucose 1-phosphate. UDP-glucose + alpha-D-Galactose 1-phosphate <=> D-Glucose 1-phosphate + UDP-alpha-D-galactose (R00955, EC 2.7.7.12). Catalysed by UDPglucose--hexose-1-phosphate uridylyltransferase: LEUM_0884, LEUM_1067.
4) UDP-alpha-D-galactose <=> UDP-glucose. UDP-glucose <=> UDP-alpha-D-galactose (R00291, EC 5.1.3.2). Catalysed by UDP-glucose 4-epimerase: LEUM_0284, LEUM_1068.

Leucine biosynthesis, 2-oxoisovalerate => 2-oxoisocaproate (module M00432, complete in this genome):
1) 3-Methyl-2-oxobutanoic acid + Acetyl-CoA <=> alpha-Isopropylmalate. alpha-Isopropylmalate + CoA <=> Acetyl-CoA + 3-Methyl-2-oxobutanoic acid + H2O (R01213, EC 2.3.3.13). Catalysed by 2-isopropylmalate synthase: LEUM_2032.
2) alpha-Isopropylmalate => (2R,3S)-3-Isopropylmalate. alpha-Isopropylmalate <=> 2-Isopropylmaleate + H2O (R03968, EC 4.2.1.33). Catalysed by 3-isopropylmalate/(R)-2-methylmalate dehydratase large subunit: LEUM_2030; 3-isopropylmalate/(R)-2-methylmalate dehydratase small subunit: LEUM_2029. Then: (2R,3S)-3-Isopropylmalate <=> 2-Isopropylmaleate + H2O (R04001, EC 4.2.1.33). Catalysed by 3-isopropylmalate/(R)-2-methylmalate dehydratase large subunit: LEUM_2030; 3-isopropylmalate/(R)-2-methylmalate dehydratase small subunit: LEUM_2029.
3) (2R,3S)-3-Isopropylmalate <=> 4-Methyl-2-oxopentanoate. (2R,3S)-3-Isopropylmalate + NAD+ <=> (2S)-2-Isopropyl-3-oxosuccinate + NADH + H+ (R04426, EC 1.1.1.85). Catalysed by 3-isopropylmalate dehydrogenase: LEUM_2031. Then: 4-Methyl-2-oxopentanoate + CO2 <=> (2S)-2-Isopropyl-3-oxosuccinate (R01652). Non-enzymatic.

Fatty acid biosynthesis, initiation (module M00082, complete in this genome):
1) Acetyl-CoA <=> Malonyl-CoA. ATP + Acetyl-CoA + HCO3- <=> ADP + Orthophosphate + Malonyl-CoA (R00742, EC 6.4.1.2). Catalysed by acetyl-CoA carboxylase, biotin carboxylase subunit: LEUM_0317, LEUM_0984; acetyl-CoA carboxylase carboxyl transferase subunit alpha: LEUM_0319; acetyl-CoA carboxylase carboxyl transferase subunit beta: LEUM_0318; acetyl-CoA carboxylase biotin carboxyl carrier protein: LEUM_0315, LEUM_0983.
2) Malonyl-CoA <=> Malonyl-[acyl-carrier protein]. Malonyl-CoA + Acyl-carrier protein <=> CoA + Malonyl-[acyl-carrier protein] (R01626, EC 2.3.1.39). Catalysed by [acyl-carrier-protein] S-malonyltransferase: LEUM_0312.
3) From the substrate of step 1: Acetyl-CoA <=> Acetyl-[acyl-carrier protein]. Reaction R01624. No gene is listed for this step.
4) Acetyl-[acyl-carrier protein] + Malonyl-[acyl-carrier protein] <=> Acetoacetyl-[acp]. Reaction R04355 (LEUM_0314), as in step 1 of module M00083.
  Alternative to steps 3-4: Acetyl-CoA + Malonyl-[acyl-carrier protein] <=> Acetoacetyl-[acp]. Acetyl-CoA + Malonyl-[acyl-carrier protein] <=> Acetoacetyl-[acp] + CoA + CO2 (R10707, EC 2.3.1.180). Catalysed by 3-oxoacyl-[acyl-carrier-protein] synthase III: LEUM_0309, LEUM_0323.

dTDP-L-Rha biosynthesis, Glc-1P => dTDP-L-Rha (module M00793, complete in this genome):
1) D-Glucose 1-phosphate <=> dTDP-glucose. dTTP + D-Glucose 1-phosphate <=> Diphosphate + dTDP-glucose (R02328, EC 2.7.7.24). Catalysed by glucose-1-phosphate thymidylyltransferase: LEUM_1423.
2) dTDP-glucose <=> dTDP-4-oxo-6-deoxy-D-glucose. dTDP-glucose <=> dTDP-4-oxo-6-deoxy-D-glucose + H2O (R06513, EC 4.2.1.46). Catalysed by dTDP-glucose 4,6-dehydratase: LEUM_1421.
3) dTDP-4-oxo-6-deoxy-D-glucose <=> dTDP-4-dehydro-beta-L-rhamnose (R06514, EC 5.1.3.13). Catalysed by dTDP-4-dehydrorhamnose 3,5-epimerase: LEUM_1422.
4) dTDP-4-dehydro-beta-L-rhamnose <=> dTDP-L-rhamnose. dTDP-L-rhamnose + NADP+ <=> dTDP-4-dehydro-beta-L-rhamnose + NADPH + H+ (R02777, EC 1.1.1.133). Catalysed by dTDP-4-dehydrorhamnose reductase: LEUM_1420.

Thiamine salvage pathway, HMP/HET => TMP (module M00899, complete in this genome):
1) 5-(2-Hydroxyethyl)-4-methylthiazole <=> 4-Methyl-5-(2-phosphooxyethyl)thiazole. ATP + 5-(2-Hydroxyethyl)-4-methylthiazole <=> ADP + 4-Methyl-5-(2-phosphooxyethyl)thiazole (R04448, EC 2.7.1.50). Catalysed by hydroxyethylthiazole kinase: LEUM_0485, LEUM_0938.
2) New starting compound: 4-Amino-5-hydroxymethyl-2-methylpyrimidine <=> 4-Amino-2-methyl-5-(phosphooxymethyl)pyrimidine. ATP + 4-Amino-5-hydroxymethyl-2-methylpyrimidine <=> ADP + 4-Amino-2-methyl-5-(phosphooxymethyl)pyrimidine (R03471, EC 2.7.1.49). Catalysed by hydroxymethylpyrimidine/phosphomethylpyrimidine kinase: LEUM_0143, LEUM_0486.
3) 4-Amino-2-methyl-5-(phosphooxymethyl)pyrimidine <=> 4-Amino-5-hydroxymethyl-2-methylpyrimidine diphosphate. ATP + 4-Amino-2-methyl-5-(phosphooxymethyl)pyrimidine <=> ADP + 4-Amino-5-hydroxymethyl-2-methylpyrimidine diphosphate (R04509, EC 2.7.4.7). Catalysed by hydroxymethylpyrimidine/phosphomethylpyrimidine kinase: LEUM_0143, LEUM_0486.
4) 4-Amino-5-hydroxymethyl-2-methylpyrimidine diphosphate + 4-Methyl-5-(2-phosphooxyethyl)thiazole <=> Thiamin monophosphate. 4-Amino-5-hydroxymethyl-2-methylpyrimidine diphosphate + 4-Methyl-5-(2-phosphooxyethyl)thiazole <=> Diphosphate + Thiamin monophosphate (R03223, EC 2.5.1.3). Catalysed by thiamine-phosphate pyrophosphorylase: LEUM_0487, LEUM_1159.

C10-C20 isoprenoid biosynthesis, bacteria (module M00364, complete in this genome):
1) Dimethylallyl diphosphate + Isopentenyl diphosphate <=> Geranyl diphosphate. Dimethylallyl diphosphate + Isopentenyl diphosphate <=> Diphosphate + Geranyl diphosphate (R01658, EC 2.5.1.1). Catalysed by geranylgeranyl diphosphate synthase, type II: LEUM_1602.
2) Geranyl diphosphate + Isopentenyl diphosphate <=> trans,trans-Farnesyl diphosphate. Geranyl diphosphate + Isopentenyl diphosphate <=> Diphosphate + trans,trans-Farnesyl diphosphate (R02003, EC 2.5.1.10). Catalysed by geranylgeranyl diphosphate synthase, type II: LEUM_1602.
3) trans,trans-Farnesyl diphosphate + Isopentenyl diphosphate <=> Geranylgeranyl diphosphate. trans,trans-Farnesyl diphosphate + Isopentenyl diphosphate <=> Diphosphate + Geranylgeranyl diphosphate (R02061, EC 2.5.1.29). Catalysed by geranylgeranyl diphosphate synthase, type II: LEUM_1602.

Proline biosynthesis, glutamate => proline (module M00015, complete in this genome):
1) L-Glutamate <=> L-Glutamyl 5-phosphate. ATP + L-Glutamate <=> ADP + L-Glutamyl 5-phosphate (R00239, EC 2.7.2.11). Catalysed by glutamate 5-kinase: LEUM_0294.
2) L-Glutamyl 5-phosphate <=> L-Glutamate 5-semialdehyde. L-Glutamate 5-semialdehyde + Orthophosphate + NADP+ <=> L-Glutamyl 5-phosphate + NADPH + H+ (R03313, EC 1.2.1.41). Catalysed by glutamate-5-semialdehyde dehydrogenase: LEUM_0295.
3) L-Glutamate 5-semialdehyde <=> (S)-1-Pyrroline-5-carboxylate. L-Glutamate 5-semialdehyde <=> (S)-1-Pyrroline-5-carboxylate + H2O (R03314). Non-enzymatic.
4) (S)-1-Pyrroline-5-carboxylate <=> L-Proline. L-Proline + NADP+ <=> (S)-1-Pyrroline-5-carboxylate + NADPH + H+ (R01251, EC 1.5.1.2). Catalysed by pyrroline-5-carboxylate reductase: LEUM_1864.

UDP-Glc biosynthesis, Glc => UDP-Glc (module M00549, complete in this genome):
1) alpha-D-Glucose <=> alpha-D-Glucose 6-phosphate. ATP + alpha-D-Glucose <=> ADP + alpha-D-Glucose 6-phosphate (R01786, EC 2.7.1.2). Catalysed by glucokinase: LEUM_0676.
2) alpha-D-Glucose 6-phosphate <=> D-Glucose 1-phosphate. D-Glucose 1-phosphate <=> alpha-D-Glucose 6-phosphate (R00959, EC 5.4.2.2). Catalysed by phosphoglucomutase: LEUM_0606.
3) D-Glucose 1-phosphate <=> UDP-glucose. UTP + D-Glucose 1-phosphate <=> Diphosphate + UDP-glucose (R00289, EC 2.7.7.9). Catalysed by UTP--glucose-1-phosphate uridylyltransferase: LEUM_0599.

Arginine biosynthesis, ornithine => arginine (module M00844, complete in this genome):
1) Carbamoyl phosphate + L-Ornithine <=> L-Citrulline. Carbamoyl phosphate + L-Ornithine <=> Orthophosphate + L-Citrulline (R01398, EC 2.1.3.3). Catalysed by ornithine carbamoyltransferase: LEUM_1457.
2) L-Citrulline + L-Aspartate <=> N-(L-Arginino)succinate. ATP + L-Citrulline + L-Aspartate <=> AMP + Diphosphate + N-(L-Arginino)succinate (R01954, EC 6.3.4.5). Catalysed by argininosuccinate synthase: LEUM_1459.
3) N-(L-Arginino)succinate <=> L-Arginine + Fumarate. N-(L-Arginino)succinate <=> Fumarate + L-Arginine (R01086, EC 4.3.2.1). Catalysed by argininosuccinate lyase: LEUM_1458.

Cysteine biosynthesis, serine => cysteine (module M00021, complete in this genome):
1) L-Serine <=> O-Acetyl-L-serine. L-Serine + Acetyl-CoA <=> O-Acetyl-L-serine + CoA (R00586, EC 2.3.1.30). Catalysed by serine O-acetyltransferase: LEUM_0840, LEUM_1289.
2) O-Acetyl-L-serine + Hydrogen sulfide <=> L-Cysteine. O-Acetyl-L-serine + Hydrogen sulfide <=> L-Cysteine + Acetate (R00897, EC 2.5.1.47). Catalysed by cysteine synthase: LEUM_1287.

Phosphate acetyltransferase-acetate kinase pathway, acetyl-CoA => acetate (module M00579, complete in this genome):
1) Acetyl-CoA <=> Acetyl phosphate. Acetyl-CoA + Orthophosphate <=> CoA + Acetyl phosphate (R00230, EC 2.3.1.8). Catalysed by phosphate acetyltransferase: LEUM_1466.
2) Acetyl phosphate <=> Acetate. ATP + Acetate <=> ADP + Acetyl phosphate (R00315, EC 2.7.2.1). Catalysed by acetate kinase: LEUM_0469, LEUM_1280.

Pentose phosphate pathway (Pentose phosphate cycle) (module M00004, partly present):
1) beta-D-Glucose 6-phosphate <=> D-Glucono-1,5-lactone 6-phosphate. Reaction R02736 (LEUM_2016), as in step 1 of module M00006. Alternatively: Reaction R10907 (LEUM_2016), as in step 1 of module M00006.
2) D-Glucono-1,5-lactone 6-phosphate <=> 6-Phospho-D-gluconate. Reaction R02035 (LEUM_0656), as in step 2 of module M00006.
3) 6-Phospho-D-gluconate <=> D-Ribulose 5-phosphate. Reaction R01528 (LEUM_0551, LEUM_0924), as in step 3 of module M00006. Alternatively: Reaction R10221 (LEUM_0551, LEUM_0924), as in step 3 of module M00006.
4) D-Ribulose 5-phosphate <=> D-Xylulose 5-phosphate (R01529, EC 5.1.3.1). Catalysed by ribulose-phosphate 3-epimerase: LEUM_1509.
5) From the product of step 3: D-Ribulose 5-phosphate <=> D-Ribose 5-phosphate. D-Ribose 5-phosphate <=> D-Ribulose 5-phosphate (R01056, EC 5.3.1.6). Catalysed by ribose 5-phosphate isomerase A: LEUM_0154, LEUM_0630, LEUM_0793.
6) D-Ribose 5-phosphate + D-Xylulose 5-phosphate <=> Sedoheptulose 7-phosphate + D-Glyceraldehyde 3-phosphate. Sedoheptulose 7-phosphate + D-Glyceraldehyde 3-phosphate <=> D-Ribose 5-phosphate + D-Xylulose 5-phosphate (R01641, EC 2.2.1.1). Catalysed by transketolase: LEUM_1169.
7) Sedoheptulose 7-phosphate + D-Glyceraldehyde 3-phosphate <=> D-Erythrose 4-phosphate + D-Fructose 6-phosphate. Reaction R08575. No gene is listed for this step.
8) D-Erythrose 4-phosphate + D-Xylulose 5-phosphate <=> D-Fructose 6-phosphate + D-Glyceraldehyde 3-phosphate. D-Fructose 6-phosphate + D-Glyceraldehyde 3-phosphate <=> D-Erythrose 4-phosphate + D-Xylulose 5-phosphate (R01067, EC 2.2.1.1). Catalysed by transketolase: LEUM_1169.
9) D-Fructose 6-phosphate <=> alpha-D-Glucose 6-phosphate. alpha-D-Glucose 6-phosphate <=> D-Fructose 6-phosphate (R13199, EC 5.3.1.9). Catalysed by glucose-6-phosphate isomerase: LEUM_0355.
10) alpha-D-Glucose 6-phosphate <=> beta-D-Glucose 6-phosphate (R02739, EC 5.3.1.9). Catalysed by glucose-6-phosphate isomerase: LEUM_0355.

Histidine biosynthesis, PRPP => histidine (module M00026, partly present):
1) 5-Phospho-alpha-D-ribose 1-diphosphate <=> 1-(5-Phospho-D-ribosyl)-ATP. 1-(5-Phospho-D-ribosyl)-ATP + Diphosphate <=> ATP + 5-Phospho-alpha-D-ribose 1-diphosphate (R01071, EC 2.4.2.17). Catalysed by ATP phosphoribosyltransferase: LEUM_1555.
2) 1-(5-Phospho-D-ribosyl)-ATP <=> Phosphoribosyl-AMP. 1-(5-Phospho-D-ribosyl)-ATP + H2O <=> Phosphoribosyl-AMP + Diphosphate (R04035, EC 3.6.1.31). Catalysed by phosphoribosyl-ATP pyrophosphohydrolase: LEUM_1548.
3) Phosphoribosyl-AMP <=> 5-(5-Phospho-D-ribosylaminoformimino)-1-(5-phosphoribosyl)-imidazole-4-carboxamide. Reaction R04037. No gene is listed for this step.
4) 5-(5-Phospho-D-ribosylaminoformimino)-1-(5-phosphoribosyl)-imidazole-4-carboxamide <=> N-(5'-Phospho-D-1'-ribulosylformimino)-5-amino-1-(5''-phospho-D-ribosyl)-4-imidazolecarboxamide (R04640, EC 5.3.1.16). Catalysed by phosphoribosylformimino-5-aminoimidazole carboxamide ribotide isomerase: LEUM_1551.
5) N-(5'-Phospho-D-1'-ribulosylformimino)-5-amino-1-(5''-phospho-D-ribosyl)-4-imidazolecarboxamide <=> D-erythro-1-(Imidazol-4-yl)glycerol 3-phosphate. N-(5'-Phospho-D-1'-ribulosylformimino)-5-amino-1-(5''-phospho-D-ribosyl)-4-imidazolecarboxamide + L-Glutamine <=> D-erythro-1-(Imidazol-4-yl)glycerol 3-phosphate + 1-(5'-Phosphoribosyl)-5-amino-4-imidazolecarboxamide + L-Glutamate (R04558, EC 4.3.2.10). Catalysed by imidazole glycerol-phosphate synthase subunit HisF: LEUM_1550; imidazole glycerol-phosphate synthase subunit HisH: LEUM_1552.
6) D-erythro-1-(Imidazol-4-yl)glycerol 3-phosphate <=> 3-(Imidazol-4-yl)-2-oxopropyl phosphate. D-erythro-1-(Imidazol-4-yl)glycerol 3-phosphate <=> 3-(Imidazol-4-yl)-2-oxopropyl phosphate + H2O (R03457, EC 4.2.1.19). Catalysed by imidazoleglycerol-phosphate dehydratase: LEUM_1553.
7) 3-(Imidazol-4-yl)-2-oxopropyl phosphate <=> L-Histidinol phosphate. L-Histidinol phosphate + 2-Oxoglutarate <=> 3-(Imidazol-4-yl)-2-oxopropyl phosphate + L-Glutamate (R03243, EC 2.6.1.9). Catalysed by histidinol-phosphate aminotransferase: LEUM_1547.
8) L-Histidinol phosphate <=> L-Histidinol. L-Histidinol phosphate + H2O <=> L-Histidinol + Orthophosphate (R03013, EC 3.1.3.15). Catalysed by histidinol-phosphatase (PHP family): LEUM_1558.
9) L-Histidinol <=> L-Histidinal. L-Histidinol + NAD+ <=> L-Histidinal + NADH + H+ (R03012, EC 1.1.1.23). Catalysed by histidinol dehydrogenase: LEUM_1554.
10) L-Histidinal <=> L-Histidine. L-Histidinal + H2O + NAD+ <=> L-Histidine + NADH + H+ (R01163, EC 1.1.1.23). Catalysed by histidinol dehydrogenase: LEUM_1554.

Riboflavin biosynthesis, plants and bacteria, GTP => riboflavin/FMN/FAD (module M00125, partly present):
1) GTP <=> 2,5-Diamino-6-(5-phospho-D-ribosylamino)pyrimidin-4(3H)-one. GTP + 4 H2O <=> Formate + 2,5-Diamino-6-(5-phospho-D-ribosylamino)pyrimidin-4(3H)-one + 2 Orthophosphate (R00425, EC 3.5.4.25). Catalysed by 3,4-dihydroxy 2-butanone 4-phosphate synthase / GTP cyclohydrolase II: LEUM_0824.
2) 2,5-Diamino-6-(5-phospho-D-ribosylamino)pyrimidin-4(3H)-one <=> 5-Amino-6-(5'-phosphoribosylamino)uracil. 2,5-Diamino-6-(5-phospho-D-ribosylamino)pyrimidin-4(3H)-one + H2O <=> 5-Amino-6-(5'-phosphoribosylamino)uracil + Ammonia (R03459, EC 3.5.4.26). Catalysed by diaminohydroxyphosphoribosylaminopyrimidine deaminase / 5-amino-6-(5-phosphoribosylamino)uracil reductase: LEUM_0822.
3) 5-Amino-6-(5'-phosphoribosylamino)uracil <=> 5-Amino-6-(5'-phospho-D-ribitylamino)uracil. 5-Amino-6-(5'-phospho-D-ribitylamino)uracil + NADP+ <=> 5-Amino-6-(5'-phosphoribosylamino)uracil + NADPH + H+ (R03458, EC 1.1.1.193). Catalysed by diaminohydroxyphosphoribosylaminopyrimidine deaminase / 5-amino-6-(5-phosphoribosylamino)uracil reductase: LEUM_0822.
4) 5-Amino-6-(5'-phospho-D-ribitylamino)uracil <=> 5-Amino-6-(1-D-ribitylamino)uracil. Reaction R07280. No gene is listed for this step.
5) New starting compound: D-Ribulose 5-phosphate <=> L-3,4-Dihydroxybutan-2-one 4-phosphate. D-Ribulose 5-phosphate <=> L-3,4-Dihydroxybutan-2-one 4-phosphate + Formate (R07281, EC 4.1.99.12). Catalysed by 3,4-dihydroxy 2-butanone 4-phosphate synthase / GTP cyclohydrolase II: LEUM_0824.
6) 5-Amino-6-(1-D-ribitylamino)uracil + L-3,4-Dihydroxybutan-2-one 4-phosphate <=> 6,7-Dimethyl-8-(D-ribityl)lumazine. 5-Amino-6-(1-D-ribitylamino)uracil + L-3,4-Dihydroxybutan-2-one 4-phosphate <=> 6,7-Dimethyl-8-(D-ribityl)lumazine + 2 H2O + Orthophosphate (R04457, EC 2.5.1.78). Catalysed by 6,7-dimethyl-8-ribityllumazine synthase: LEUM_0825.
7) 6,7-Dimethyl-8-(D-ribityl)lumazine <=> Riboflavin. 2 6,7-Dimethyl-8-(D-ribityl)lumazine <=> Riboflavin + 5-Amino-6-(1-D-ribitylamino)uracil (R00066, EC 2.5.1.9). Catalysed by riboflavin synthase: LEUM_0823.
8) Riboflavin <=> FMN. ATP + Riboflavin <=> ADP + FMN (R00549, EC 2.7.1.26). Catalysed by riboflavin kinase / FMN adenylyltransferase: LEUM_1350.
9) FMN <=> FAD. ATP + FMN <=> Diphosphate + FAD (R00161, EC 2.7.7.2). Catalysed by riboflavin kinase / FMN adenylyltransferase: LEUM_1350.

Lysine biosynthesis, acetyl-DAP pathway, aspartate => lysine (module M00525, partly present):
1) L-Aspartate <=> 4-Phospho-L-aspartate. Reaction R00480 (LEUM_0784), as in step 1 of module M00017.
2) 4-Phospho-L-aspartate <=> L-Aspartate 4-semialdehyde. Reaction R02291 (LEUM_1940), as in step 2 of module M00017.
3) L-Aspartate 4-semialdehyde <=> (2S,4S)-4-Hydroxy-2,3,4,5-tetrahydrodipicolinate. L-Aspartate 4-semialdehyde + Pyruvate <=> (2S,4S)-4-Hydroxy-2,3,4,5-tetrahydrodipicolinate + H2O (R10147, EC 4.3.3.7). Catalysed by 4-hydroxy-tetrahydrodipicolinate synthase: LEUM_0670.
4) (2S,4S)-4-Hydroxy-2,3,4,5-tetrahydrodipicolinate <=> 2,3,4,5-Tetrahydrodipicolinate. 2,3,4,5-Tetrahydrodipicolinate + NAD+ + H2O <=> (2S,4S)-4-Hydroxy-2,3,4,5-tetrahydrodipicolinate + NADH + H+ (R04198, EC 1.17.1.8). Catalysed by 4-hydroxy-tetrahydrodipicolinate reductase: LEUM_0671. Alternatively: 2,3,4,5-Tetrahydrodipicolinate + NADP+ + H2O <=> (2S,4S)-4-Hydroxy-2,3,4,5-tetrahydrodipicolinate + NADPH + H+ (R04199, EC 1.17.1.8). Catalysed by 4-hydroxy-tetrahydrodipicolinate reductase: LEUM_0671.
5) 2,3,4,5-Tetrahydrodipicolinate <=> N-Acetyl-L-2-amino-6-oxopimelate. Reaction R04364. No gene is listed for this step.
6) N-Acetyl-L-2-amino-6-oxopimelate <=> N6-Acetyl-LL-2,6-diaminoheptanedioate. N6-Acetyl-LL-2,6-diaminoheptanedioate + 2-Oxoglutarate <=> N-Acetyl-L-2-amino-6-oxopimelate + L-Glutamate (R04467, EC 2.6.1.-). Catalysed by aminotransferase: LEUM_0921, LEUM_1232, LEUM_1353, LEUM_1377, LEUM_1838.
7) N6-Acetyl-LL-2,6-diaminoheptanedioate <=> LL-2,6-Diaminoheptanedioate. N6-Acetyl-LL-2,6-diaminoheptanedioate + H2O <=> Acetate + LL-2,6-Diaminoheptanedioate (R02733, EC 3.5.1.47). Catalysed by N-acetyldiaminopimelate deacetylase: LEUM_0669.
8) LL-2,6-Diaminoheptanedioate <=> meso-2,6-Diaminoheptanedioate. Reaction R02735. No gene is listed for this step.
9) meso-2,6-Diaminoheptanedioate <=> L-Lysine. meso-2,6-Diaminoheptanedioate <=> L-Lysine + CO2 (R00451, EC 4.1.1.20). Catalysed by diaminopimelate decarboxylase: LEUM_0667.

Lysine biosynthesis, succinyl-DAP pathway, aspartate => lysine (module M00016, partly present):
1) L-Aspartate <=> 4-Phospho-L-aspartate. Reaction R00480 (LEUM_0784), as in step 1 of module M00017.
2) 4-Phospho-L-aspartate <=> L-Aspartate 4-semialdehyde. Reaction R02291 (LEUM_1940), as in step 2 of module M00017.
3) L-Aspartate 4-semialdehyde <=> (2S,4S)-4-Hydroxy-2,3,4,5-tetrahydrodipicolinate. Reaction R10147 (LEUM_0670), as in step 3 of module M00525.
4) (2S,4S)-4-Hydroxy-2,3,4,5-tetrahydrodipicolinate <=> 2,3,4,5-Tetrahydrodipicolinate. Reaction R04198 (LEUM_0671), as in step 4 of module M00525. Alternatively: Reaction R04199 (LEUM_0671), as in step 4 of module M00525.
5) 2,3,4,5-Tetrahydrodipicolinate <=> N-Succinyl-2-L-amino-6-oxoheptanedioate. Succinyl-CoA + 2,3,4,5-Tetrahydrodipicolinate + H2O <=> CoA + N-Succinyl-2-L-amino-6-oxoheptanedioate (R04365, EC 2.3.1.117). Catalysed by 2,3,4,5-tetrahydropyridine-2,6-dicarboxylate N-succinyltransferase: LEUM_0668.
6) N-Succinyl-2-L-amino-6-oxoheptanedioate <=> N-Succinyl-LL-2,6-diaminoheptanedioate. N-Succinyl-LL-2,6-diaminoheptanedioate + 2-Oxoglutarate <=> N-Succinyl-2-L-amino-6-oxoheptanedioate + L-Glutamate (R04475, EC 2.6.1.17). Catalysed by acetylornithine/N-succinyldiaminopimelate aminotransferase: LEUM_0057.
7) N-Succinyl-LL-2,6-diaminoheptanedioate <=> LL-2,6-Diaminoheptanedioate. Reaction R02734. No gene is listed for this step.
8) LL-2,6-Diaminoheptanedioate <=> meso-2,6-Diaminoheptanedioate. Reaction R02735. No gene is listed for this step.
9) meso-2,6-Diaminoheptanedioate <=> L-Lysine. Reaction R00451 (LEUM_0667), as in step 9 of module M00525.

Shikimate pathway, phosphoenolpyruvate + erythrose-4P => chorismate (module M00022, partly present):
1) Phosphoenolpyruvate + D-Erythrose 4-phosphate <=> 2-Dehydro-3-deoxy-D-arabino-heptonate 7-phosphate. Phosphoenolpyruvate + D-Erythrose 4-phosphate + H2O <=> 2-Dehydro-3-deoxy-D-arabino-heptonate 7-phosphate + Orthophosphate (R01826, EC 2.5.1.54). Catalysed by 3-deoxy-7-phosphoheptulonate synthase: LEUM_1167.
2) 2-Dehydro-3-deoxy-D-arabino-heptonate 7-phosphate <=> 3-Dehydroquinate. 2-Dehydro-3-deoxy-D-arabino-heptonate 7-phosphate <=> 3-Dehydroquinate + Orthophosphate (R03083, EC 4.2.3.4). Catalysed by 3-dehydroquinate synthase: LEUM_1166.
3) 3-Dehydroquinate <=> 3-Dehydroshikimate. 3-Dehydroquinate <=> 3-Dehydroshikimate + H2O (R03084, EC 4.2.1.10). Catalysed by 3-dehydroquinate dehydratase I: LEUM_1160.
4) 3-Dehydroshikimate <=> Shikimate. Reaction R02413. No gene is listed for this step.
5) Shikimate <=> Shikimate 3-phosphate. ATP + Shikimate <=> ADP + Shikimate 3-phosphate (R02412, EC 2.7.1.71). Catalysed by shikimate kinase: LEUM_1162.
6) Shikimate 3-phosphate <=> 5-O-(1-Carboxyvinyl)-3-phosphoshikimate. Phosphoenolpyruvate + Shikimate 3-phosphate <=> Orthophosphate + 5-O-(1-Carboxyvinyl)-3-phosphoshikimate (R03460, EC 2.5.1.19). Catalysed by 3-phosphoshikimate 1-carboxyvinyltransferase: LEUM_1164.
7) 5-O-(1-Carboxyvinyl)-3-phosphoshikimate <=> Chorismate. 5-O-(1-Carboxyvinyl)-3-phosphoshikimate <=> Chorismate + Orthophosphate (R01714, EC 4.2.3.5). Catalysed by chorismate synthase: LEUM_1165.

De novo pyrimidine biosynthesis, glutamine (+ PRPP) => UMP (module M00051, partly present):
1) L-Glutamine <=> Carbamoyl phosphate. 2 ATP + L-Glutamine + HCO3- + H2O <=> 2 ADP + Orthophosphate + L-Glutamate + Carbamoyl phosphate (R00575, EC 6.3.5.5). Catalysed by carbamoyl-phosphate synthase large subunit: LEUM_1207, LEUM_1370; carbamoyl-phosphate synthase small subunit: LEUM_1208, LEUM_1371.
2) Carbamoyl phosphate <=> N-Carbamoyl-L-aspartate. Carbamoyl phosphate + L-Aspartate <=> Orthophosphate + N-Carbamoyl-L-aspartate (R01397, EC 2.1.3.2). Catalysed by aspartate carbamoyltransferase catalytic subunit: LEUM_1210.
3) N-Carbamoyl-L-aspartate <=> (S)-Dihydroorotate. (S)-Dihydroorotate + H2O <=> N-Carbamoyl-L-aspartate (R01993, EC 3.5.2.3). Catalysed by dihydroorotase: LEUM_1209.
4) (S)-Dihydroorotate <=> Orotate. (S)-Dihydroorotate + Fumarate <=> Orotate + Succinate (R01867, EC 1.3.98.1). Catalysed by dihydroorotate dehydrogenase (fumarate): LEUM_1279.
5) Orotate + 5-Phospho-alpha-D-ribose 1-diphosphate <=> Orotidine 5'-phosphate. Orotidine 5'-phosphate + Diphosphate <=> Orotate + 5-Phospho-alpha-D-ribose 1-diphosphate (R01870, EC 2.4.2.10). Catalysed by orotate phosphoribosyltransferase: LEUM_1205.
6) Orotidine 5'-phosphate <=> UMP. Orotidine 5'-phosphate <=> UMP + CO2 (R00965, EC 4.1.1.23). Catalysed by orotidine-5'-phosphate decarboxylase: LEUM_1206.

Pimeloyl-ACP biosynthesis, BioC-BioH pathway, malonyl-ACP => pimeloyl-ACP (module M00572, partly present):
1) Malonyl-[acyl-carrier protein] <=> Malonyl-[acp] methyl ester. Reaction R09543. No gene is listed for this step.
2) Malonyl-[acp] methyl ester <=> 3-Ketoglutaryl-[acp] methyl ester. Malonyl-[acp] methyl ester + Malonyl-[acyl-carrier protein] <=> 3-Ketoglutaryl-[acp] methyl ester + CO2 + Acyl-carrier protein (R10115, EC 2.3.1.179). Catalysed by 3-oxoacyl-[acyl-carrier-protein] synthase II: LEUM_0314.
3) 3-Ketoglutaryl-[acp] methyl ester <=> 3-Hydroxyglutaryl-[acp] methyl ester. 3-Ketoglutaryl-[acp] methyl ester + NADPH + H+ <=> 3-Hydroxyglutaryl-[acp] methyl ester + NADP+ (R10116, EC 1.1.1.100). Catalysed by 3-oxoacyl-[acyl-carrier protein] reductase: LEUM_0313, LEUM_0936, LEUM_1239.
4) 3-Hydroxyglutaryl-[acp] methyl ester <=> Enoylglutaryl-[acp] methyl ester. 3-Hydroxyglutaryl-[acp] methyl ester <=> Enoylglutaryl-[acp] methyl ester + H2O (R10117, EC 4.2.1.59). Catalysed by 3-hydroxyacyl-[acyl-carrier-protein] dehydratase: LEUM_0307, LEUM_0316.
5) Enoylglutaryl-[acp] methyl ester <=> Glutaryl-[acp] methyl ester. Reaction R10118. No gene is listed for this step.
6) Glutaryl-[acp] methyl ester <=> 3-Ketopimeloyl-[acp] methyl ester. Glutaryl-[acp] methyl ester + Malonyl-[acyl-carrier protein] <=> 3-Ketopimeloyl-[acp] methyl ester + CO2 + Acyl-carrier protein (R10119, EC 2.3.1.179). Catalysed by 3-oxoacyl-[acyl-carrier-protein] synthase II: LEUM_0314.
7) 3-Ketopimeloyl-[acp] methyl ester <=> 3-Hydroxypimeloyl-[acp] methyl ester. 3-Ketopimeloyl-[acp] methyl ester + NADPH + H+ <=> 3-Hydroxypimeloyl-[acp] methyl ester + NADP+ (R10120, EC 1.1.1.100). Catalysed by 3-oxoacyl-[acyl-carrier protein] reductase: LEUM_0313, LEUM_0936, LEUM_1239.
8) 3-Hydroxypimeloyl-[acp] methyl ester <=> Enoylpimeloyl-[acp] methyl ester. 3-Hydroxypimeloyl-[acp] methyl ester <=> Enoylpimeloyl-[acp] methyl ester + H2O (R10121, EC 4.2.1.59). Catalysed by 3-hydroxyacyl-[acyl-carrier-protein] dehydratase: LEUM_0307, LEUM_0316.
9) Enoylpimeloyl-[acp] methyl ester <=> Pimeloyl-[acyl-carrier protein] methyl ester. Reaction R10122. No gene is listed for this step.
10) Pimeloyl-[acyl-carrier protein] methyl ester <=> Pimeloyl-[acyl-carrier protein]. Reaction R09725. No gene is listed for this step.

C5 isoprenoid biosynthesis, mevalonate pathway (module M00095, partly present):
1) Acetyl-CoA <=> Acetoacetyl-CoA. Reaction R00238. No gene is listed for this step.
2) Acetoacetyl-CoA + Acetyl-CoA <=> (S)-3-Hydroxy-3-methylglutaryl-CoA. (S)-3-Hydroxy-3-methylglutaryl-CoA + CoA <=> Acetyl-CoA + H2O + Acetoacetyl-CoA (R01978, EC 2.3.3.10). Catalysed by hydroxymethylglutaryl-CoA synthase: LEUM_1184.
3) (S)-3-Hydroxy-3-methylglutaryl-CoA <=> (R)-Mevalonate. Reaction R02082. No gene is listed for this step.
4) (R)-Mevalonate <=> (R)-5-Phosphomevalonate. ATP + (R)-Mevalonate <=> ADP + (R)-5-Phosphomevalonate (R02245, EC 2.7.1.36). Catalysed by mevalonate kinase: LEUM_1385.
5) (R)-5-Phosphomevalonate <=> (R)-5-Diphosphomevalonate. ATP + (R)-5-Phosphomevalonate <=> ADP + (R)-5-Diphosphomevalonate (R03245, EC 2.7.4.2). Catalysed by phosphomevalonate kinase: LEUM_1387.
6) (R)-5-Diphosphomevalonate <=> Isopentenyl diphosphate. ATP + (R)-5-Diphosphomevalonate <=> ADP + Orthophosphate + Isopentenyl diphosphate + CO2 (R01121, EC 4.1.1.33). Catalysed by diphosphomevalonate decarboxylase: LEUM_1386.
7) Isopentenyl diphosphate <=> Dimethylallyl diphosphate (R01123, EC 5.3.3.2). Catalysed by isopentenyl-diphosphate Delta-isomerase: LEUM_1388.

Guanine ribonucleotide biosynthesis, IMP => GDP,GTP (module M00050, partly present):
1) IMP <=> Xanthosine 5'-phosphate. IMP + NAD+ + H2O <=> Xanthosine 5'-phosphate + NADH + H+ (R01130, EC 1.1.1.205). Catalysed by IMP dehydrogenase: LEUM_0645, LEUM_0646.
2) Xanthosine 5'-phosphate <=> GMP. Reaction R01230 or R01231. No gene is listed for this step.
3) GMP <=> GDP. ATP + GMP <=> ADP + GDP (R00332, EC 2.7.4.8). Catalysed by guanylate kinase: LEUM_1713, LEUM_1839.
4) GDP <=> GTP. ATP + GDP <=> ADP + GTP (R00330, EC 2.7.4.6). Catalysed by nucleoside-diphosphate kinase: LEUM_1571.

Isoleucine biosynthesis, pyruvate => 2-oxobutanoate (module M00535, partly present):
1) Pyruvate <=> (R)-2-Methylmalate. Reaction R07399. No gene is listed for this step.
2) (R)-2-Methylmalate <=> 2-Methylmaleate. (R)-2-Methylmalate <=> 2-Methylmaleate + H2O (R03896, EC 4.2.1.35). Catalysed by 3-isopropylmalate/(R)-2-methylmalate dehydratase large subunit: LEUM_2030; 3-isopropylmalate/(R)-2-methylmalate dehydratase small subunit: LEUM_2029.
3) 2-Methylmaleate <=> D-erythro-3-Methylmalate. 2-Methylmaleate + H2O <=> D-erythro-3-Methylmalate (R03898, EC 4.2.1.35). Catalysed by 3-isopropylmalate/(R)-2-methylmalate dehydratase large subunit: LEUM_2030; 3-isopropylmalate/(R)-2-methylmalate dehydratase small subunit: LEUM_2029.
4) D-erythro-3-Methylmalate <=> 2-Oxobutanoate. 2-Oxobutanoate + CO2 + NADH + H+ <=> D-erythro-3-Methylmalate + NAD+ (R00994, EC 1.1.1.85). Catalysed by 3-isopropylmalate dehydrogenase: LEUM_2031.

Cysteine biosynthesis, methionine => cysteine (module M00609, partly present):
1) L-Methionine <=> S-Adenosyl-L-methionine. Orthophosphate + Diphosphate + S-Adenosyl-L-methionine <=> ATP + L-Methionine + H2O (R00177, EC 2.5.1.6). Catalysed by S-adenosylmethionine synthetase: LEUM_1697.
2) S-Adenosyl-L-methionine <=> S-Adenosyl-L-homocysteine. Reaction R10404. No gene is listed for this step.
3) S-Adenosyl-L-homocysteine <=> S-Ribosyl-L-homocysteine. S-Adenosyl-L-homocysteine + H2O <=> S-Ribosyl-L-homocysteine + Adenine (R00194, EC 3.2.2.9). Catalysed by adenosylhomocysteine nucleosidase: LEUM_0706.
4) S-Ribosyl-L-homocysteine <=> L-Homocysteine. S-Ribosyl-L-homocysteine <=> (S)-4,5-Dihydroxypentane-2,3-dione + L-Homocysteine (R01291, EC 4.4.1.21). Catalysed by S-ribosylhomocysteine lyase: LEUM_1802.
5) L-Homocysteine <=> L-Cystathionine. Reaction R10305. No gene is listed for this step.
6) L-Cystathionine <=> L-Cysteine. Reaction R01001. No gene is listed for this step.

Serine biosynthesis, glycerate-3P => serine (module M00020, partly present):
1) 3-Phospho-D-glycerate <=> 3-Phosphonooxypyruvate. 3-Phospho-D-glycerate + NAD+ <=> 3-Phosphonooxypyruvate + NADH + H+ (R01513, EC 1.1.1.95). Catalysed by D-3-phosphoglycerate dehydrogenase / 2-oxoglutarate reductase: LEUM_0445, LEUM_0503, LEUM_1463.
2) 3-Phosphonooxypyruvate <=> O-Phospho-L-serine. O-Phospho-L-serine + 2-Oxoglutarate <=> 3-Phosphonooxypyruvate + L-Glutamate (R04173, EC 2.6.1.52). Catalysed by phosphoserine aminotransferase: LEUM_1464.
3) O-Phospho-L-serine <=> L-Serine. Reaction R00582. No gene is listed for this step.

CMP-KDO biosynthesis, ribulose-5P => CMP-KDO (module M00063, partly present):
1) D-Ribulose 5-phosphate <=> D-Arabinose 5-phosphate. D-Arabinose 5-phosphate <=> D-Ribulose 5-phosphate (R01530, EC 5.3.1.13). Catalysed by arabinose-5-phosphate isomerase: LEUM_0800.
2) D-Arabinose 5-phosphate <=> 3-Deoxy-D-manno-octulosonate 8-phosphate. 3-Deoxy-D-manno-octulosonate 8-phosphate + Orthophosphate <=> Phosphoenolpyruvate + D-Arabinose 5-phosphate + H2O (R03254, EC 2.5.1.55). Catalysed by 2-dehydro-3-deoxyphosphooctonate aldolase (KDO 8-P synthase): LEUM_0801.
3) 3-Deoxy-D-manno-octulosonate 8-phosphate <=> 3-Deoxy-D-manno-octulosonate. Reaction R03350. No gene is listed for this step.
4) 3-Deoxy-D-manno-octulosonate <=> CMP-3-deoxy-D-manno-octulosonate. Reaction R03351. No gene is listed for this step.

Further reactions:
  2-Hydroxymuconate <=> gamma-Oxalocrotonate (R03966, EC 5.3.2.6). Catalysed by 4-oxalocrotonate tautomerase: LEUM_0642.
  Acetaldehyde <=> Acetyl-CoA. Acetaldehyde + CoA + NAD+ <=> Acetyl-CoA + NADH + H+ (R00228, EC 1.2.1.10). Catalysed by acetaldehyde dehydrogenase / alcohol dehydrogenase: LEUM_0146.
